Leukotriene metabolism in Homo sapiens
Subsystem of genericHuman2 (SysBioChalmers/LiverCellMetabolismSimulation), a genome-scale metabolic model of Homo sapiens. It holds 170 reactions and 213 genes.

- leukotriene C4 -> 5-L-gamma-glutamyl + LTD4 in the compartment s. Gamma-Glutamyltransferase (EC 2.3.2.2), encoded by GGT5 or GGT1 or GGT7 or GGT6 or GGT3P.
- H2O + LTD4 -> glycine + leukotriene E4 in the compartment s. Membrane Dipeptidase (EC 3.4.13.19), encoded by DPEP1 or DPEP3 or DPEP2.
- CoA + N-acetyl-LTE4 <-> acetyl-CoA + leukotriene E4 in the cytosol. HMR_1088 (EC 2.3.1.-), encoded by ZDHHC6 or HHAT or LPCAT2 or NAT14 or SH3GLB1 or ZDHHC8 or PNPLA3 or NAA10 or PORCN or ZDHHC15 or PLA2G15 or ZDHHC2 or YKT6 or NAT9 or NAA40 or LPCAT3 or NAA50 or NAA60 or LPGAT1 or MBOAT7 or PLAAT2 or NAT10 or ZDHHC4 or ESCO1 or MBOAT2 or NAT8 or LIPT1 or LPCAT1 or ZDHHC7 or ZDHHC5 or ZDHHC1 or ZDHHC12 or ZDHHC3 or ZDHHC19 or NAT16 or ZDHHC16 or ESCO2 or MBOAT1 or LCLAT1 or NAA20 or ZDHHC24 or ZDHHC14 or ZDHHC21 or LPCAT4 or ZDHHC13 or ZDHHC22 or MBOAT4 or ZDHHC20 or DGAT2L6 or ZDHHC23 or SATL1 or ZDHHC17 or ZDHHC9 or ZDHHC11 or GLYATL3 or ZDHHC18 or DGAT2L7P or ZDHHC11B or NAA80 or NAT8B.
- leukotriene E4 -> 11-trans-LTE4 in the cytosol. HMR_1087, no gene assigned.
- CoA + N-acetyl-LTE4 <-> acetyl-CoA + leukotriene E4 in the nucleus. HMR_1091 (EC 2.3.1.-), encoded by ZDHHC6 or HHAT or LPCAT2 or NAT14 or SH3GLB1 or ZDHHC8 or PNPLA3 or NAA10 or PORCN or ZDHHC15 or PLA2G15 or ZDHHC2 or YKT6 or NAT9 or NAA40 or LPCAT3 or NAA50 or NAA60 or LPGAT1 or MBOAT7 or PLAAT2 or NAT10 or ZDHHC4 or ESCO1 or MBOAT2 or NAT8 or LIPT1 or LPCAT1 or ZDHHC7 or ZDHHC5 or ZDHHC1 or ZDHHC12 or ZDHHC3 or ZDHHC19 or NAT16 or ZDHHC16 or ESCO2 or MBOAT1 or LCLAT1 or NAA20 or ZDHHC24 or ZDHHC14 or ZDHHC21 or LPCAT4 or ZDHHC13 or ZDHHC22 or MBOAT4 or ZDHHC20 or DGAT2L6 or ZDHHC23 or SATL1 or ZDHHC17 or ZDHHC9 or ZDHHC11 or GLYATL3 or ZDHHC18 or DGAT2L7P or ZDHHC11B or NAA80 or NAT8B.
- 5,6-epoxytetraene + H2O + NADP+ -> H+ + leukotriene A4 + NADPH + O2 in the cytosol. HMR_1093 (EC 1.13.11.31, 1.13.11.34), encoded by ALOX5 or ALOX12. Closed in the default model.
- H2O + leukotriene A4 -> leukotriene B4 in the cytosol. HMR_1080 (EC 3.3.2.6, 3.4.11.6), encoded by LTA4H or RNPEP.
- leukotriene B4 + NAD+ -> 12-keto-LTB4 + H+ + NADH in the cytosol. HMR_1100 (EC 1.1.1.184), encoded by DHRS4 or CBR1 or CBR3.
- 12-keto-LTB4 + H+ + NADPH + O2 -> 12-oxo-20-hydroxy-LTB4 + H2O + NADP+ in the cytosol. HMR_1107 (EC 1.14.13.30), encoded by CYP4F11 or CYP4F22 or CYP4F2 or CYP4F8 or CYP4F3.
- 12-oxo-20-hydroxy-LTB4 + H+ + NADPH + O2 -> 12-oxo-20-dihydroxy-LTB4 + H2O + NADP+ in the cytosol. HMR_1109 (EC 1.14.13.30), encoded by CYP4F11 or CYP4F22 or CYP4F2 or CYP4F8 or CYP4F3.
- 12-oxo-20-dihydroxy-LTB4 + H+ + NADPH + O2 -> 12-oxo-20-trihydroxy-LTB4 + H2O + NADP+ in the cytosol. HMR_1111 (EC 1.14.13.30), encoded by CYP4F11 or CYP4F22 or CYP4F2 or CYP4F8 or CYP4F3.
- 12-oxo-20-carboxy-LTB4 + H2O <-> 12-oxo-20-trihydroxy-LTB4 in the cytosol. HMR_1114, no gene assigned.
- 12,20-dioxo-LTB4 + H2O <-> 12-oxo-20-dihydroxy-LTB4 in the cytosol. HMR_1113, no gene assigned.
- 12-keto-LTB4 + GSH <-> 12-oxo-c-LTB3 in the cytosol. HMR_1119 (EC 2.5.1.18), encoded by MGST1 or GSTO2 or GSTP1 or MGST2 or GSTT2 or GSTZ1 or GSTT2B or GSTM1 or GSTM5 or GSTM3 or MGST3 or PTGES or GSTO1 or HPGDS or GSTM4 or GSTA4 or GSTA3 or GSTA5 or ENSG00000184674 or GSTK1 or GSTM2 or GSTA1 or GSTA2.
- 10,11-dihydro-12R-hydroxy-LTC4 + NADP+ <-> 12-oxo-c-LTB3 + H+ + NADPH in the cytosol. HMR_1123 (EC 1.1.1.184), encoded by DHRS4 or CBR1 or CBR3.
- 12-keto-LTB4 + H+ + NADH -> 10,11-dihydro-12-oxo-LTB4 + NAD+ in the cytosol. HMR_1228 (EC 1.3.1.-), encoded by PTGR1 or HSD17B12 or TECRL.
- 10,11-dihydro-12-oxo-LTB4 + H+ + NADPH -> 10,11-dihydro-LTB4 + NADP+ in the cytosol. HMR_1231 (EC 1.1.1.184), encoded by DHRS4 or CBR1 or CBR3.
- 10,11-dihydro-LTB4 + H+ + NADPH + O2 -> 20-OH-10,11-dihydro-LTB4 + H2O + NADP+ in the cytosol. HMR_1234 (EC 1.14.13.30), encoded by CYP4F11 or CYP4F22 or CYP4F2 or CYP4F8 or CYP4F3.
- 20-OH-10,11-dihydro-LTB4 + H+ + NADPH + O2 -> 10,11-dihydro-20-dihydroxy-LTB4 + H2O + NADP+ in the cytosol. HMR_1236 (EC 1.14.13.30), encoded by CYP4F11 or CYP4F22 or CYP4F2 or CYP4F8 or CYP4F3.
- 10,11-dihydro-20-dihydroxy-LTB4 + H+ + NADPH + O2 -> 10,11-dihydro-20-trihydroxy-LTB4 + H2O + NADP+ in the cytosol. HMR_1238 (EC 1.14.13.30), encoded by CYP4F11 or CYP4F22 or CYP4F2 or CYP4F8 or CYP4F3.
- 10,11-dihydro-20-trihydroxy-LTB4 <-> 20-COOH-10,11-dihydro-LTB4 + H2O in the cytosol. HMR_1241, no gene assigned.
- 20-COOH-10,11-dihydro-LTB4 + NADP+ -> 20-COOH-LTB4 + H+ + NADPH in the cytosol. HMR_1244 (EC 1.1.1.184), encoded by DHRS4 or CBR1 or CBR3.
- 20-COOH-LTB4 + H+ + NADH <-> 20-oxo-LTB4 + H2O + NAD+ in the cytosol. HMR_1132 (EC 1.2.1.3), encoded by ALDH3A2 or ALDH2 or ALDH1B1 or ALDH9A1 or ALDH7A1.
- 20-OH-LTB4 + NAD+ <-> 20-oxo-LTB4 + H+ + NADH in the cytosol. Alcohol Dehydrogenase (EC 1.1.1.1), encoded by ADHFE1 or ADH6 or ADH1A or ADH7 or ADH1B or ADH5 or ADH4 or ADH1C.
- 20-COOH-LTB4 + ATP + CoA <-> 20-CoA-20-oxo-LTB4 + AMP + PPi in the cytosol. HMR_1248 (EC 6.2.1.3), encoded by ACSL4 or ACSBG1 or ACSL3 or ACSBG2 or SLC27A2 or ACSL1 or ACSL6 or ACSL5.
- 10,11-dihydro-LTB4-CoA + AMP + PPi <-> 10,11-dihydro-LTB4 + ATP + CoA in the cytosol. HMR_1263 (EC 6.2.1.3), encoded by ACSL4 or ACSBG1 or ACSL3 or ACSBG2 or SLC27A2 or ACSL1 or ACSL6 or ACSL5.
- 10,11-dihydro-12-epi-LTB4 <-> 10,11-dihydro-LTB4 in the cytosol. HMR_1285, no gene assigned.
- 10,11-dihydro-12-epi-LTB4 + NADP+ <-> 10,11-dihydro-12-oxo-LTB4 + H+ + NADPH in the cytosol. Carbonyl Reductase (NADPH) (EC 1.1.1.184), encoded by DHRS4 or CBR1 or CBR3.
- H+ + leukotriene B4 + NADPH + O2 -> 20-OH-LTB4 + H2O + NADP+ in the cytosol. Leukotriene-B4 20-Monooxygenase (EC 1.14.13.30), encoded by CYP4F11 or CYP4F22 or CYP4F2 or CYP4F8 or CYP4F3.
- 20-OH-LTB4 + H+ + NADPH + O2 -> 20-dihydroxy-LTB4 + H2O + NADP+ in the cytosol. HMR_1137 (EC 1.14.13.30), encoded by CYP4F11 or CYP4F22 or CYP4F2 or CYP4F8 or CYP4F3.
- 20-dihydroxy-LTB4 + H+ + NADPH + O2 -> 20-trihydroxy-LTB4 + H2O + NADP+ in the cytosol. HMR_1139 (EC 1.14.13.30), encoded by CYP4F11 or CYP4F22 or CYP4F2 or CYP4F8 or CYP4F3.
- GSH + leukotriene A4 -> leukotriene C4 in the cytosol. Leukotriene-C4 Synthase (EC 4.4.1.20), encoded by LTC4S.
- H2O + leukotriene C4 -> glutamate + LTD4 in the cytosol. HMR_4796 (EC 2.3.2.2), encoded by GGT5 or GGT1 or GGTLC2 or GGT7 or ENSG00000133475 or GGT6 or ENSG00000183038.
- 2 H+ + leukotriene A4 -> 12-epi-LTB4 in the cytosol. HMR_1092, no gene assigned.
- H+ + leukotriene A4 + NADPH + O2 -> 5,6-epoxytetraene + H2O + NADP+ in the nucleus. HMR_1096 (EC 1.13.11.31, 1.13.11.34), encoded by ALOX5 or ALOX12. Closed in the default model.
- 13,14-dihydro-15-oxo-lipoxin A4 + NADP+ <-> 15-oxo-lipoxin A4 + H+ + NADPH in the cytosol. HMR_1098 (EC 1.1.1.-), encoded by HSD17B14 or HSD3B7 or DHRS2 or HTATIP2 or ENSG00000112474 or RDH10 or MDH1B or RDH12 or CBR4 or CTBP1 or RDH13 or BDH2 or HSD11B1L or SDR9C7 or SDR16C5 or HSD11B2 or SDR42E2 or SDR42E1 or WWOX or AKR1C1 or ENSG00000196326 or ADH5 or AKR1B10 or HSD17B11 or AKR1C4 or HSD17B8 or ENSG00000225312 or AKR1B15 or ENSG00000228357 or ENSG00000228712 or ENSG00000232357 or RDH14.
- 15-oxo-lipoxin A4 + H+ + NADH -> lipoxin A4 + NAD+ in the cytosol. HMR_1097 (EC 1.1.1.141), encoded by HPGD. Closed in the default model.
- 13,14-dihydro-15-oxo-lipoxin A4 + H+ + NADPH -> 13,14-dihydro-lipoxin A4 + NADP+ in the cytosol. HMR_1099 (EC 1.1.1.141), encoded by HPGD. Closed in the default model.
- leukotriene B4 + NAD+ -> 12-keto-LTB4 + H+ + NADH in the mitochondrion. HMR_1101 (EC 1.1.1.184), encoded by DHRS4 or CBR1 or CBR3.
- 12-keto-LTB4 + GSH <-> 12-oxo-c-LTB3 in the mitochondrion. HMR_1120 (EC 2.5.1.18), encoded by MGST1 or GSTO2 or GSTP1 or MGST2 or GSTT2 or GSTZ1 or GSTT2B or GSTM1 or GSTM5 or GSTM3 or MGST3 or PTGES or GSTO1 or HPGDS or GSTM4 or GSTA4 or GSTA3 or GSTA5 or ENSG00000184674 or GSTK1 or GSTM2 or GSTA1 or GSTA2.
- 10,11-dihydro-12R-hydroxy-LTC4 + NADP+ <-> 12-oxo-c-LTB3 + H+ + NADPH in the mitochondrion. HMR_1124 (EC 1.1.1.184), encoded by DHRS4 or CBR1 or CBR3.
- 12-keto-LTB4 + H+ + NADH -> 10,11-dihydro-12-oxo-LTB4 + NAD+ in the mitochondrion. HMR_1229 (EC 1.3.1.-), encoded by PTGR1 or HSD17B12 or TECRL.
- 10,11-dihydro-12-oxo-LTB4 + H+ + NADPH -> 10,11-dihydro-LTB4 + NADP+ in the mitochondrion. HMR_1232 (EC 1.1.1.184), encoded by DHRS4 or CBR1 or CBR3.
- 10,11-dihydro-LTB4-CoA + AMP + PPi <-> 10,11-dihydro-LTB4 + ATP + CoA in the mitochondrion. HMR_1264 (EC 6.2.1.3), encoded by ACSL4 or ACSBG1 or ACSL3 or ACSBG2 or SLC27A2 or ACSL1 or ACSL6 or ACSL5.
- 10,11-dihydro-12-epi-LTB4 + NADP+ <-> 10,11-dihydro-12-oxo-LTB4 + H+ + NADPH in the mitochondrion. HMR_1281 (EC 1.1.1.184), encoded by DHRS4 or CBR1 or CBR3.
- leukotriene B4 + NADP+ -> 12-keto-LTB4 + H+ + NADPH in the mitochondrion. Carbonyl Reductase (NADPH) (EC 1.1.1.184), encoded by DHRS4 or CBR1 or CBR3.
- leukotriene B4 + NAD+ -> 12-keto-LTB4 + H+ + NADH in the endoplasmic reticulum. HMR_1103 (EC 1.1.1.184), encoded by DHRS4 or CBR1 or CBR3.
- 12-keto-LTB4 + H+ + NADPH + O2 -> 12-oxo-20-hydroxy-LTB4 + H2O + NADP+ in the endoplasmic reticulum. HMR_1108 (EC 1.14.13.30), encoded by CYP4F11 or CYP4F22 or CYP4F2 or CYP4F8 or CYP4F3.
- 12-oxo-20-hydroxy-LTB4 + H+ + NADPH + O2 -> 12-oxo-20-dihydroxy-LTB4 + H2O + NADP+ in the endoplasmic reticulum. HMR_1110 (EC 1.14.13.30), encoded by CYP4F11 or CYP4F22 or CYP4F2 or CYP4F8 or CYP4F3.
- 12-oxo-20-dihydroxy-LTB4 + H+ + NADPH + O2 -> 12-oxo-20-trihydroxy-LTB4 + H2O + NADP+ in the endoplasmic reticulum. HMR_1112 (EC 1.14.13.30), encoded by CYP4F11 or CYP4F22 or CYP4F2 or CYP4F8 or CYP4F3.
- 12-oxo-20-carboxy-LTB4 + H2O <-> 12-oxo-20-trihydroxy-LTB4 in the endoplasmic reticulum. HMR_1115, no gene assigned.
- 12-keto-LTB4 + GSH <-> 12-oxo-c-LTB3 in the endoplasmic reticulum. HMR_1121 (EC 2.5.1.18), encoded by MGST1 or GSTO2 or GSTP1 or MGST2 or GSTT2 or GSTZ1 or GSTT2B or GSTM1 or GSTM5 or GSTM3 or MGST3 or PTGES or GSTO1 or HPGDS or GSTM4 or GSTA4 or GSTA3 or GSTA5 or ENSG00000184674 or GSTK1 or GSTM2 or GSTA1 or GSTA2.
- leukotriene B4 + NADP+ -> 12-keto-LTB4 + H+ + NADPH in the compartment p. HMR_1105 (EC 1.1.1.184), encoded by DHRS4 or CBR1 or CBR3.
- 12-keto-LTB4 + GSH <-> 12-oxo-c-LTB3 in the compartment p. HMR_1122 (EC 2.5.1.18), encoded by MGST1 or GSTO2 or GSTP1 or MGST2 or GSTT2 or GSTZ1 or GSTT2B or GSTM1 or GSTM5 or GSTM3 or MGST3 or PTGES or GSTO1 or HPGDS or GSTM4 or GSTA4 or GSTA3 or GSTA5 or ENSG00000184674 or GSTK1 or GSTM2 or GSTA1 or GSTA2.
- 10,11-dihydro-12R-hydroxy-LTC4 + NADP+ <-> 12-oxo-c-LTB3 + H+ + NADPH in the compartment p. HMR_1125 (EC 1.1.1.184), encoded by DHRS4 or CBR1 or CBR3.
- 12-keto-LTB4 + H+ + NADH -> 10,11-dihydro-12-oxo-LTB4 + NAD+ in the compartment p. HMR_1230 (EC 1.3.1.-), encoded by PTGR1 or HSD17B12 or TECRL.
- 10,11-dihydro-12-oxo-LTB4 + H+ + NADPH -> 10,11-dihydro-LTB4 + NADP+ in the compartment p. HMR_1233 (EC 1.1.1.184), encoded by DHRS4 or CBR1 or CBR3.
- 10,11-dihydro-LTB4-CoA + AMP + PPi <-> 10,11-dihydro-LTB4 + ATP + CoA in the compartment p. HMR_1266 (EC 6.2.1.3), encoded by ACSL4 or ACSBG1 or ACSL3 or ACSBG2 or SLC27A2 or ACSL1 or ACSL6 or ACSL5.
- 10,11-dihydro-12-epi-LTB4 + NADP+ <-> 10,11-dihydro-12-oxo-LTB4 + H+ + NADPH in the compartment p. HMR_1282 (EC 1.1.1.184), encoded by DHRS4 or CBR1 or CBR3.
- leukotriene B4 + NAD+ -> 12-keto-LTB4 + H+ + NADH in the compartment p. HMR_1106 (EC 1.1.1.184), encoded by DHRS4 or CBR1 or CBR3.
- 12-oxo-10,11-dihydro-20-COOH-LTB4 + NADP+ <-> 12-oxo-20-carboxy-LTB4 + H+ + NADPH in the cytosol. HMR_1116 (EC 1.1.1.184), encoded by DHRS4 or CBR1 or CBR3.
- 12-oxo-10,11-dihydro-20-COOH-LTB4 + NADP+ <-> 12-oxo-20-carboxy-LTB4 + H+ + NADPH in the endoplasmic reticulum. HMR_1117 (EC 1.1.1.184), encoded by DHRS4 or CBR1 or CBR3.
- H+ + leukotriene B4 + NADPH + O2 -> 20-OH-LTB4 + H2O + NADP+ in the mitochondrion. Leukotriene-B4 20-Monooxygenase (EC 1.14.13.30), encoded by CYP4F11 or CYP4F22 or CYP4F2 or CYP4F8 or CYP4F3.
- 20-OH-LTB4 + NAD+ <-> 20-oxo-LTB4 + H+ + NADH in the mitochondrion. HMR_1130 (EC 1.1.1.1), encoded by ADHFE1 or ADH6 or ADH1A or ADH7 or ADH1B or ADH5 or ADH4 or ADH1C.
- 20-COOH-LTB4 + H+ + NADH <-> 20-oxo-LTB4 + H2O + NAD+ in the mitochondrion. HMR_1133 (EC 1.2.1.3), encoded by ALDH3A2 or ALDH2 or ALDH1B1 or ALDH9A1 or ALDH7A1.
- H+ + leukotriene B4 + NADPH + O2 -> 20-OH-LTB4 + H2O + NADP+ in the endoplasmic reticulum. HMR_1128 (EC 1.14.13.30), encoded by CYP4F11 or CYP4F22 or CYP4F2 or CYP4F8 or CYP4F3.
- 20-OH-LTB4 + NAD+ <-> 20-oxo-LTB4 + H+ + NADH in the endoplasmic reticulum. HMR_1131 (EC 1.1.1.1), encoded by ADHFE1 or ADH6 or ADH1A or ADH7 or ADH1B or ADH5 or ADH4 or ADH1C.
- 20-COOH-LTB4 + H+ + NADH <-> 20-oxo-LTB4 + H2O + NAD+ in the endoplasmic reticulum. HMR_1134 (EC 1.2.1.3), encoded by ALDH3A2 or ALDH2 or ALDH1B1 or ALDH9A1 or ALDH7A1.
- 20-dihydroxy-LTB4 <-> 20-oxo-LTB4 + H2O in the endoplasmic reticulum. HMR_1136, no gene assigned.
- 20-OH-LTB4 + H+ + NADPH + O2 -> 20-dihydroxy-LTB4 + H2O + NADP+ in the endoplasmic reticulum. HMR_1138 (EC 1.14.13.30), encoded by CYP4F11 or CYP4F22 or CYP4F2 or CYP4F8 or CYP4F3.
- 20-dihydroxy-LTB4 + H+ + NADPH + O2 -> 20-trihydroxy-LTB4 + H2O + NADP+ in the endoplasmic reticulum. HMR_1140 (EC 1.14.13.30), encoded by CYP4F11 or CYP4F22 or CYP4F2 or CYP4F8 or CYP4F3.
- 20-COOH-LTB4 + H2O <-> 20-trihydroxy-LTB4 in the endoplasmic reticulum. HMR_1142, no gene assigned.
- 5-oxo-6-trans-LTB4 + H+ + NADPH <-> 6-trans-LTB4 + NADP+ in the cytosol. HMR_1146 (EC 1.1.1.184), encoded by DHRS4 or CBR1 or CBR3.
- 5-oxo-6-trans-LTB4 + H+ + NADPH <-> 6-trans-LTB4 + NADP+ in the mitochondrion. HMR_1147 (EC 1.1.1.184), encoded by DHRS4 or CBR1 or CBR3.
- 5-oxo-6-trans-LTB4 + H+ + NADPH <-> 6-trans-LTB4 + NADP+ in the compartment p. HMR_1148 (EC 1.1.1.184), encoded by DHRS4 or CBR1 or CBR3.
- 5-oxo-6-trans-LTB4 + H+ + NADPH <-> 6,7-dihydro-5-oxo-LTB4 + NADP+ in the cytosol. HMR_1149, encoded by CYP3A43 or CYP2D6 or CYP3A5 or CYP2C18 or CYP2E1 or CYP2J2 or CYP19A1 or CYP1B1 or CYP2C9 or CYP2C8 or CYP1A1 or CYP1A2 or CYP4B1 or CYP2U1 or CYP3A4 or CYP3A7 or CYP2S1 or CYP4F11 or CYP4Z1 or CYP4F12 or CYP4X1 or CYP4F8 or CYP2B6 or CYP2F1 or CYP2A13 or CYP2A7 or CYP2A6.
- 6,7-dihydro-5-oxo-LTB4 + H+ + NADPH <-> 6,7-dihydro-LTB4 + NADP+ in the cytosol. HMR_1153 (EC 1.14.14.1), encoded by CYP3A4 or CYP3A43 or CYP2D6 or CYP3A5 or CYP2C18 or CYP2E1 or CYP2J2 or CYP19A1 or CYP1B1 or CYP2C9 or CYP2C8 or CYP1A1 or CYP1A2 or CYP4B1 or CYP2U1 or CYP3A4 or CYP3A7 or CYP2C19 or CYP2S1 or CYP4F11 or CYP4Z1 or CYP4F12 or CYP4X1 or CYP4F8 or CYP2B6 or CYP2F1 or CYP2A13 or CYP2A7 or CYP2A6.
- 5-oxo-12(R)-hydroxy-eicosa-(8E,10E,14Z)-trienoyl-CoA + AMP + PPi <-> 6,7-dihydro-5-oxo-LTB4 + ATP + CoA in the cytosol. HMR_1157 (EC 6.2.1.3), encoded by ACSL4 or ACSBG1 or ACSL3 or ACSBG2 or SLC27A2 or ACSL1 or ACSL6 or ACSL5.
- 5-oxo-6-trans-LTB4 + H+ + NADPH <-> 6,7-dihydro-5-oxo-LTB4 + NADP+ in the mitochondrion. HMR_1150, encoded by CYP3A43 or CYP2D6 or CYP3A5 or CYP2C18 or CYP2E1 or CYP2J2 or CYP19A1 or CYP1B1 or CYP2C9 or CYP2C8 or CYP1A1 or CYP1A2 or CYP4B1 or CYP2U1 or CYP3A4 or CYP3A7 or CYP2S1 or CYP4F11 or CYP4Z1 or CYP4F12 or CYP4X1 or CYP4F8 or CYP2B6 or CYP2F1 or CYP2A13 or CYP2A7 or CYP2A6.
- 6,7-dihydro-5-oxo-LTB4 + H+ + NADPH <-> 6,7-dihydro-LTB4 + NADP+ in the mitochondrion. HMR_1154 (EC 1.14.14.1), encoded by CYP3A4 or CYP3A43 or CYP2D6 or CYP3A5 or CYP2C18 or CYP2E1 or CYP2J2 or CYP19A1 or CYP1B1 or CYP2C9 or CYP2C8 or CYP1A1 or CYP1A2 or CYP4B1 or CYP2U1 or CYP3A4 or CYP3A7 or CYP2C19 or CYP2S1 or CYP4F11 or CYP4Z1 or CYP4F12 or CYP4X1 or CYP4F8 or CYP2B6 or CYP2F1 or CYP2A13 or CYP2A7 or CYP2A6.
- 5-oxo-12(R)-hydroxy-eicosa-(8E,10E,14Z)-trienoyl-CoA + AMP + PPi <-> 6,7-dihydro-5-oxo-LTB4 + ATP + CoA in the mitochondrion. HMR_1158 (EC 6.2.1.3), encoded by ACSL4 or ACSBG1 or ACSL3 or ACSBG2 or SLC27A2 or ACSL1 or ACSL6 or ACSL5.
- 5-oxo-6-trans-LTB4 + H+ + NADPH <-> 6,7-dihydro-5-oxo-LTB4 + NADP+ in the endoplasmic reticulum. HMR_1151, encoded by CYP3A43 or CYP2D6 or CYP3A5 or CYP2C18 or CYP2E1 or CYP2J2 or CYP19A1 or CYP1B1 or CYP2C9 or CYP2C8 or CYP1A1 or CYP1A2 or CYP4B1 or CYP2U1 or CYP3A4 or CYP3A7 or CYP2S1 or CYP4F11 or CYP4Z1 or CYP4F12 or CYP4X1 or CYP4F8 or CYP2B6 or CYP2F1 or CYP2A13 or CYP2A7 or CYP2A6.
- 6,7-dihydro-5-oxo-LTB4 + H+ + NADPH <-> 6,7-dihydro-LTB4 + NADP+ in the endoplasmic reticulum. HMR_1155 (EC 1.14.14.1), encoded by CYP3A4 or CYP3A43 or CYP2D6 or CYP3A5 or CYP2C18 or CYP2E1 or CYP2J2 or CYP19A1 or CYP1B1 or CYP2C9 or CYP2C8 or CYP1A1 or CYP1A2 or CYP4B1 or CYP2U1 or CYP3A4 or CYP3A7 or CYP2C19 or CYP2S1 or CYP4F11 or CYP4Z1 or CYP4F12 or CYP4X1 or CYP4F8 or CYP2B6 or CYP2F1 or CYP2A13 or CYP2A7 or CYP2A6.
- 5-oxo-12(R)-hydroxy-eicosa-(8E,10E,14Z)-trienoyl-CoA + AMP + PPi <-> 6,7-dihydro-5-oxo-LTB4 + ATP + CoA in the endoplasmic reticulum. HMR_1159 (EC 6.2.1.3), encoded by ACSL4 or ACSBG1 or ACSL3 or ACSBG2 or SLC27A2 or ACSL1 or ACSL6 or ACSL5.
- 5-oxo-6-trans-LTB4 + H+ + NADPH <-> 6,7-dihydro-5-oxo-LTB4 + NADP+ in the compartment p. HMR_1152, encoded by CYP3A43 or CYP2D6 or CYP3A5 or CYP2C18 or CYP2E1 or CYP2J2 or CYP19A1 or CYP1B1 or CYP2C9 or CYP2C8 or CYP1A1 or CYP1A2 or CYP4B1 or CYP2U1 or CYP3A4 or CYP3A7 or CYP2S1 or CYP4F11 or CYP4Z1 or CYP4F12 or CYP4X1 or CYP4F8 or CYP2B6 or CYP2F1 or CYP2A13 or CYP2A7 or CYP2A6.
- 6,7-dihydro-5-oxo-LTB4 + H+ + NADPH <-> 6,7-dihydro-LTB4 + NADP+ in the compartment p. HMR_1156 (EC 1.14.14.1), encoded by CYP3A4 or CYP3A43 or CYP2D6 or CYP3A5 or CYP2C18 or CYP2E1 or CYP2J2 or CYP19A1 or CYP1B1 or CYP2C9 or CYP2C8 or CYP1A1 or CYP1A2 or CYP4B1 or CYP2U1 or CYP3A4 or CYP3A7 or CYP2C19 or CYP2S1 or CYP4F11 or CYP4Z1 or CYP4F12 or CYP4X1 or CYP4F8 or CYP2B6 or CYP2F1 or CYP2A13 or CYP2A7 or CYP2A6.
- 5-oxo-12(R)-hydroxy-eicosa-(8E,10E,14Z)-trienoyl-CoA + AMP + PPi <-> 6,7-dihydro-5-oxo-LTB4 + ATP + CoA in the compartment p. HMR_1160 (EC 6.2.1.3), encoded by ACSL4 or ACSBG1 or ACSL3 or ACSBG2 or SLC27A2 or ACSL1 or ACSL6 or ACSL5.
- 5-oxo-12(R)-hydroxy-eicosa-(8E,10E,14Z)-trienoyl-CoA + O2 -> 5-oxo-12(R)-hydroxy-eicosa-(2E,8E,10E,14Z)-tetraenoyl-CoA + H2O2 in the mitochondrion. HMR_1161 (EC 1.3.3.6), encoded by ACOX3 or ACOX1.
- 5-oxo-12(R)-hydroxy-eicosa-(2E,8E,10E,14Z)-tetraenoyl-CoA + H2O -> 3(S),12(R)-dihydroxy-5-oxo-eicosa-(8E,10E,14Z)-trienoyl-CoA in the mitochondrion. HMR_1163 (EC 4.2.1.17), encoded by HADHA or ECHS1.
- 3(S),12(R)-dihydroxy-5-oxo-eicosa-(8E,10E,14Z)-trienoyl-CoA + NAD+ -> 3,5-dioxo-12(R)-hydroxy-eicosa-(8E,10E,14Z)-trienoyl-CoA + H+ + NADH in the mitochondrion. HMR_1165 (EC 1.1.1.35, 1.1.1.211), encoded by HSD17B10 or HADHA or HADH.
- 3,5-dioxo-12(R)-hydroxy-eicosa-(8E,10E,14Z)-trienoyl-CoA + CoA -> 3-oxo-10(R)-hydroxy-octadeca-(6E,8E,12Z)-trienoyl-CoA + acetyl-CoA in the mitochondrion. HMR_1167 (EC 2.3.1.16, 1.1.1.211), encoded by HADHA or HADHB or ACAA2.
- 3-oxo-10(R)-hydroxy-octadeca-(6E,8E,12Z)-trienoyl-CoA + H2O -> 3-oxo-10(R)-hydroxy-octadeca-(6E,8E,12Z)-trienoate + CoA in the mitochondrion. HMR_1170 (EC 3.1.2.2), encoded by ACOT7 or ACOT2 or BAAT or ACOT4 or ACOT1 or ACOT6 or ENSG00000205794.
- 5-oxo-12(R)-hydroxy-eicosa-(8E,10E,14Z)-trienoyl-CoA + O2 -> 5-oxo-12(R)-hydroxy-eicosa-(2E,8E,10E,14Z)-tetraenoyl-CoA + H2O2 in the compartment p. HMR_1162 (EC 1.3.3.6), encoded by ACOX3 or ACOX1.
- 5-oxo-12(R)-hydroxy-eicosa-(2E,8E,10E,14Z)-tetraenoyl-CoA + H2O -> 3(S),12(R)-dihydroxy-5-oxo-eicosa-(8E,10E,14Z)-trienoyl-CoA in the compartment p. HMR_1164 (EC 4.2.1.17), encoded by EHHADH.
- 3(S),12(R)-dihydroxy-5-oxo-eicosa-(8E,10E,14Z)-trienoyl-CoA + NAD+ -> 3,5-dioxo-12(R)-hydroxy-eicosa-(8E,10E,14Z)-trienoyl-CoA + H+ + NADH in the compartment p. HMR_1166 (EC 1.1.1.35, 1.1.1.211), encoded by EHHADH or HSD17B4.
- 3,5-dioxo-12(R)-hydroxy-eicosa-(8E,10E,14Z)-trienoyl-CoA + CoA -> 3-oxo-10(R)-hydroxy-octadeca-(6E,8E,12Z)-trienoyl-CoA + acetyl-CoA in the compartment p. HMR_1168 (EC 2.3.1.16), encoded by ACAA1 or MYO5B.
- 3-oxo-10(R)-hydroxy-octadeca-(6E,8E,12Z)-trienoyl-CoA + H2O -> 3-oxo-10(R)-hydroxy-octadeca-(6E,8E,12Z)-trienoate + CoA in the compartment p. HMR_1171 (EC 3.1.2.2), encoded by ACOT7 or ACOT2 or BAAT or ACOT4 or ACOT1 or ACOT6 or ENSG00000205794.
- 5-oxo-(6E)-12-epi-LTB4 <-> 5-oxo-12-HETE in the cytosol. HMR_1186, no gene assigned.
- 5-oxo-(6E)-12-epi-LTB4 + H+ + NADPH <-> 6-trans-12-epi-LTB4 + NADP+ in the cytosol. HMR_1190 (EC 1.1.1.184), encoded by DHRS4 or CBR1 or CBR3.
- 5-oxo-(6E)-12-epi-LTB4 + H+ + NADPH <-> 6-trans-12-epi-LTB4 + NADP+ in the mitochondrion. HMR_1191 (EC 1.1.1.184), encoded by DHRS4 or CBR1 or CBR3.
- 5-oxo-(6E)-12-epi-LTB4 + H+ + NADPH <-> 6-trans-12-epi-LTB4 + NADP+ in the compartment p. HMR_1192 (EC 1.1.1.184), encoded by DHRS4 or CBR1 or CBR3.
- 5-oxo-(6E)-12-epi-LTB4 + H+ + NADPH <-> 6,7-dihydro-5-oxo-12-epi-LTB4 + NADP+ in the cytosol. HMR_1193 (EC 1.14.14.1), encoded by CYP3A4 or CYP3A43 or CYP2D6 or CYP3A5 or CYP2C18 or CYP2E1 or CYP2J2 or CYP19A1 or CYP1B1 or CYP2C9 or CYP2C8 or CYP1A1 or CYP1A2 or CYP4B1 or CYP2U1 or CYP3A4 or CYP3A7 or CYP2C19 or CYP2S1 or CYP4F11 or CYP4Z1 or CYP4F12 or CYP4X1 or CYP4F8 or CYP2B6 or CYP2F1 or CYP2A13 or CYP2A7 or CYP2A6.
- 6,7-dihydro-12-epi-LTB4 + NADP+ <-> 6,7-dihydro-5-oxo-12-epi-LTB4 + H+ + NADPH in the cytosol. HMR_1197, no gene assigned.
- 5-oxo-12(S)-hydroxy-eicosa-(8E,10E,14Z)-trienoyl-CoA + AMP + PPi <-> 6,7-dihydro-5-oxo-12-epi-LTB4 + ATP + CoA in the cytosol. HMR_1200 (EC 6.2.1.3), encoded by ACSL4 or ACSBG1 or ACSL3 or ACSBG2 or SLC27A2 or ACSL1 or ACSL6 or ACSL5.
- 5-oxo-(6E)-12-epi-LTB4 + H+ + NADPH <-> 6,7-dihydro-5-oxo-12-epi-LTB4 + NADP+ in the mitochondrion. HMR_1194 (EC 1.14.14.1), encoded by CYP3A4 or CYP3A43 or CYP2D6 or CYP3A5 or CYP2C18 or CYP2E1 or CYP2J2 or CYP19A1 or CYP1B1 or CYP2C9 or CYP2C8 or CYP1A1 or CYP1A2 or CYP4B1 or CYP2U1 or CYP3A4 or CYP3A7 or CYP2C19 or CYP2S1 or CYP4F11 or CYP4Z1 or CYP4F12 or CYP4X1 or CYP4F8 or CYP2B6 or CYP2F1 or CYP2A13 or CYP2A7 or CYP2A6.
- 6,7-dihydro-12-epi-LTB4 + NADP+ <-> 6,7-dihydro-5-oxo-12-epi-LTB4 + H+ + NADPH in the mitochondrion. HMR_1198, no gene assigned.
- 5-oxo-12(S)-hydroxy-eicosa-(8E,10E,14Z)-trienoyl-CoA + AMP + PPi <-> 6,7-dihydro-5-oxo-12-epi-LTB4 + ATP + CoA in the mitochondrion. HMR_1201 (EC 6.2.1.3), encoded by ACSL4 or ACSBG1 or ACSL3 or ACSBG2 or SLC27A2 or ACSL1 or ACSL6 or ACSL5.
- 5-oxo-(6E)-12-epi-LTB4 + H+ + NADPH <-> 6,7-dihydro-5-oxo-12-epi-LTB4 + NADP+ in the endoplasmic reticulum. HMR_1195 (EC 1.14.14.1), encoded by CYP3A4 or CYP3A43 or CYP2D6 or CYP3A5 or CYP2C18 or CYP2E1 or CYP2J2 or CYP19A1 or CYP1B1 or CYP2C9 or CYP2C8 or CYP1A1 or CYP1A2 or CYP4B1 or CYP2U1 or CYP3A4 or CYP3A7 or CYP2C19 or CYP2S1 or CYP4F11 or CYP4Z1 or CYP4F12 or CYP4X1 or CYP4F8 or CYP2B6 or CYP2F1 or CYP2A13 or CYP2A7 or CYP2A6.
- 5-oxo-12(S)-hydroxy-eicosa-(8E,10E,14Z)-trienoyl-CoA + AMP + PPi <-> 6,7-dihydro-5-oxo-12-epi-LTB4 + ATP + CoA in the endoplasmic reticulum. HMR_1202 (EC 6.2.1.3), encoded by ACSL4 or ACSBG1 or ACSL3 or ACSBG2 or SLC27A2 or ACSL1 or ACSL6 or ACSL5.
- 5-oxo-(6E)-12-epi-LTB4 + H+ + NADPH <-> 6,7-dihydro-5-oxo-12-epi-LTB4 + NADP+ in the compartment p. HMR_1196 (EC 1.14.14.1), encoded by CYP3A4 or CYP3A43 or CYP2D6 or CYP3A5 or CYP2C18 or CYP2E1 or CYP2J2 or CYP19A1 or CYP1B1 or CYP2C9 or CYP2C8 or CYP1A1 or CYP1A2 or CYP4B1 or CYP2U1 or CYP3A4 or CYP3A7 or CYP2C19 or CYP2S1 or CYP4F11 or CYP4Z1 or CYP4F12 or CYP4X1 or CYP4F8 or CYP2B6 or CYP2F1 or CYP2A13 or CYP2A7 or CYP2A6.
- 6,7-dihydro-12-epi-LTB4 + NADP+ <-> 6,7-dihydro-5-oxo-12-epi-LTB4 + H+ + NADPH in the compartment p. HMR_1199, no gene assigned.
- 5-oxo-12(S)-hydroxy-eicosa-(8E,10E,14Z)-trienoyl-CoA + AMP + PPi <-> 6,7-dihydro-5-oxo-12-epi-LTB4 + ATP + CoA in the compartment p. HMR_1203 (EC 6.2.1.3), encoded by ACSL4 or ACSBG1 or ACSL3 or ACSBG2 or SLC27A2 or ACSL1 or ACSL6 or ACSL5.
- 5-oxo-12(S)-hydroxy-eicosa-(8E,10E,14Z)-trienoyl-CoA + O2 -> 5-oxo-12(S)-hydroxy-eicosa-(2E,8E,10E,14Z)-tetraenoyl-CoA + H2O2 in the mitochondrion. HMR_1204 (EC 1.3.3.6), encoded by ACOX3 or ACOX1.
- 5-oxo-12(S)-hydroxy-eicosa-(2E,8E,10E,14Z)-tetraenoyl-CoA + H2O -> 3(S),12(S)-dihydroxy-5-oxo-eicosa-(8E,10E,14Z)-trienoyl-CoA in the mitochondrion. HMR_1206 (EC 4.2.1.17), encoded by HADHA or ECHS1.
- 3(S),12(S)-dihydroxy-5-oxo-eicosa-(8E,10E,14Z)-trienoyl-CoA + NAD+ -> 3,5-dioxo-12(S)-hydroxy-eicosa-(8E,10E,14Z)-trienoyl-CoA + H+ + NADH in the mitochondrion. HMR_1208 (EC 1.1.1.35, 1.1.1.211), encoded by HSD17B10 or HADHA or HADH.
- 3,5-dioxo-12(S)-hydroxy-eicosa-(8E,10E,14Z)-trienoyl-CoA + CoA -> 3-oxo-10(S)-hydroxy-octadeca-(6E,8E,12Z)-trienoyl-CoA + acetyl-CoA in the mitochondrion. HMR_1210 (EC 2.3.1.16, 1.1.1.211), encoded by HADHA or HADHB or ACAA2.
- 3-oxo-10(S)-hydroxy-octadeca-(6E,8E,12Z)-trienoyl-CoA + H2O -> 3-oxo-10(S)-hydroxy-octadeca-(6E,8E,12Z)-trienoate + CoA in the mitochondrion. HMR_1212 (EC 3.1.2.2), encoded by ACOT7 or ACOT2 or BAAT or ACOT4 or ACOT1 or ACOT6 or ENSG00000205794.
- 5-oxo-12(S)-hydroxy-eicosa-(8E,10E,14Z)-trienoyl-CoA + O2 -> 5-oxo-12(S)-hydroxy-eicosa-(2E,8E,10E,14Z)-tetraenoyl-CoA + H2O2 in the compartment p. HMR_1205 (EC 1.3.3.6), encoded by ACOX3 or ACOX1.
- 5-oxo-12(S)-hydroxy-eicosa-(2E,8E,10E,14Z)-tetraenoyl-CoA + H2O -> 3(S),12(S)-dihydroxy-5-oxo-eicosa-(8E,10E,14Z)-trienoyl-CoA in the compartment p. HMR_1207 (EC 4.2.1.17), encoded by EHHADH.
- 3(S),12(S)-dihydroxy-5-oxo-eicosa-(8E,10E,14Z)-trienoyl-CoA + NAD+ -> 3,5-dioxo-12(S)-hydroxy-eicosa-(8E,10E,14Z)-trienoyl-CoA + H+ + NADH in the compartment p. HMR_1209 (EC 1.1.1.35, 1.1.1.211), encoded by EHHADH or HSD17B4.
- 3,5-dioxo-12(S)-hydroxy-eicosa-(8E,10E,14Z)-trienoyl-CoA + CoA -> 3-oxo-10(S)-hydroxy-octadeca-(6E,8E,12Z)-trienoyl-CoA + acetyl-CoA in the compartment p. HMR_1211 (EC 2.3.1.16), encoded by ACAA1 or MYO5B.
- 3-oxo-10(S)-hydroxy-octadeca-(6E,8E,12Z)-trienoyl-CoA + H2O -> 3-oxo-10(S)-hydroxy-octadeca-(6E,8E,12Z)-trienoate + CoA in the compartment p. HMR_1213 (EC 3.1.2.2), encoded by ACOT7 or ACOT2 or BAAT or ACOT4 or ACOT1 or ACOT6 or ENSG00000205794.
- 20-COOH-10,11-dihydro-LTB4 + NADP+ -> 20-COOH-LTB4 + H+ + NADPH in the mitochondrion. HMR_1245 (EC 1.1.1.184), encoded by DHRS4 or CBR1 or CBR3.
- 20-COOH-LTB4 + CoA + FAD + H2O + NAD+ -> 18-COOH-LTB4 + acetyl-CoA + FADH2 + H+ + NADH in the mitochondrion. HMR_1247, no gene assigned.
- 20-COOH-LTB4 + ATP + CoA <-> 20-CoA-20-oxo-LTB4 + AMP + PPi in the mitochondrion. HMR_1249 (EC 6.2.1.3), encoded by ACSL4 or ACSBG1 or ACSL3 or ACSBG2 or SLC27A2 or ACSL1 or ACSL6 or ACSL5.
- 20-CoA-20-oxo-LTB4 + O2 -> (18E)-20-oxo-20-CoA-LTB4 + H2O2 in the mitochondrion. HMR_1253 (EC 1.3.3.6), encoded by ACOX3 or ACOX1.
- (18E)-20-oxo-20-CoA-LTB4 + H2O -> 20-CoA-20-oxo-18r-hydroxy-LTB4 in the mitochondrion. HMR_1255 (EC 4.2.1.17), encoded by HADHA or ECHS1.
- 20-CoA-20-oxo-18r-hydroxy-LTB4 + NAD+ -> 18,20-dioxo-20-CoA-LTB4 + H+ + NADH in the mitochondrion. HMR_1257 (EC 1.1.1.35, 1.1.1.211), encoded by HSD17B10 or HADHA or HADH.
- 18,20-dioxo-20-CoA-LTB4 + CoA -> 18-CoA-18-oxo-dinor-LTB4 + acetyl-CoA in the mitochondrion. HMR_1259 (EC 2.3.1.16, 1.1.1.211), encoded by HADHA or HADHB or ACAA2.
- 18-CoA-18-oxo-dinor-LTB4 + H2O -> CoA + omega-carboxy-trinor-LTB4 in the mitochondrion. HMR_1261 (EC 3.1.2.2), encoded by ACOT7 or ACOT2 or BAAT or ACOT4 or ACOT1 or ACOT6 or ENSG00000205794.
- 20-COOH-10,11-dihydro-LTB4 + NADP+ -> 20-COOH-LTB4 + H+ + NADPH in the compartment p. HMR_1246 (EC 1.1.1.184), encoded by DHRS4 or CBR1 or CBR3.
- 20-COOH-LTB4 + ATP + CoA <-> 20-CoA-20-oxo-LTB4 + AMP + PPi in the compartment p. HMR_1251 (EC 6.2.1.3), encoded by ACSL4 or ACSBG1 or ACSL3 or ACSBG2 or SLC27A2 or ACSL1 or ACSL6 or ACSL5.
- 20-CoA-20-oxo-LTB4 + O2 -> (18E)-20-oxo-20-CoA-LTB4 + H2O2 in the compartment p. HMR_1254 (EC 1.3.3.6), encoded by ACOX3 or ACOX1.
- (18E)-20-oxo-20-CoA-LTB4 + H2O -> 20-CoA-20-oxo-18r-hydroxy-LTB4 in the compartment p. HMR_1256 (EC 4.2.1.17), encoded by EHHADH.
- 20-CoA-20-oxo-18r-hydroxy-LTB4 + NAD+ -> 18,20-dioxo-20-CoA-LTB4 + H+ + NADH in the compartment p. HMR_1258 (EC 1.1.1.35, 1.1.1.211), encoded by EHHADH or HSD17B4.
- 18,20-dioxo-20-CoA-LTB4 + CoA -> 18-CoA-18-oxo-dinor-LTB4 + acetyl-CoA in the compartment p. HMR_1260 (EC 2.3.1.16), encoded by ACAA1 or MYO5B.
- 18-CoA-18-oxo-dinor-LTB4 + H2O -> CoA + omega-carboxy-trinor-LTB4 in the compartment p. HMR_1262 (EC 3.1.2.2), encoded by ACOT7 or ACOT2 or BAAT or ACOT4 or ACOT1 or ACOT6 or ENSG00000205794.
- 20-COOH-LTB4 + ATP + CoA <-> 20-CoA-20-oxo-LTB4 + AMP + PPi in the endoplasmic reticulum. HMR_1250 (EC 6.2.1.3), encoded by ACSL4 or ACSBG1 or ACSL3 or ACSBG2 or SLC27A2 or ACSL1 or ACSL6 or ACSL5.
- 10,11-dihydro-LTB4-CoA + AMP + PPi <-> 10,11-dihydro-LTB4 + ATP + CoA in the endoplasmic reticulum. HMR_1265 (EC 6.2.1.3), encoded by ACSL4 or ACSBG1 or ACSL3 or ACSBG2 or SLC27A2 or ACSL1 or ACSL6 or ACSL5.
- 10,11-dihydro-LTB4 + H+ + NADPH + O2 -> 20-OH-10,11-dihydro-LTB4 + H2O + NADP+ in the endoplasmic reticulum. HMR_1235 (EC 1.14.13.30), encoded by CYP4F11 or CYP4F22 or CYP4F2 or CYP4F8 or CYP4F3.
- 20-OH-10,11-dihydro-LTB4 + H+ + NADPH + O2 -> 10,11-dihydro-20-dihydroxy-LTB4 + H2O + NADP+ in the endoplasmic reticulum. HMR_1237 (EC 1.14.13.30), encoded by CYP4F11 or CYP4F22 or CYP4F2 or CYP4F8 or CYP4F3.
- 10,11-dihydro-20-dihydroxy-LTB4 + H+ + NADPH + O2 -> 10,11-dihydro-20-trihydroxy-LTB4 + H2O + NADP+ in the endoplasmic reticulum. HMR_1239 (EC 1.14.13.30), encoded by CYP4F11 or CYP4F22 or CYP4F2 or CYP4F8 or CYP4F3.
- 10,11-dihydro-LTB4-CoA + O2 -> 5(S),12(R)-dihydroxy-eicosa-2,8-trans-6,14-cis-tetraenoyl-CoA + H2O2 in the mitochondrion. HMR_1270 (EC 1.3.3.6), encoded by ACOX3 or ACOX1.
- 5(S),12(R)-dihydroxy-eicosa-2,8-trans-6,14-cis-tetraenoyl-CoA + H2O -> 3(S),5(S),12(R)-trihydroxy-eicosa-8-trans-6,14-cis-trienoyl-CoA in the mitochondrion. HMR_1272 (EC 4.2.1.17), encoded by HADHA or ECHS1.
- 3(S),5(S),12(R)-trihydroxy-eicosa-8-trans-6,14-cis-trienoyl-CoA + NAD+ -> 3-oxo-5(S),12(R)-dihydroxy-eicosa-8-trans-6,14-cis-trienoyl-CoA + H+ + NADH in the mitochondrion. HMR_1274 (EC 1.1.1.35, 1.1.1.211), encoded by HSD17B10 or HADHA or HADH.
- 3-oxo-5(S),12(R)-dihydroxy-eicosa-8-trans-6,14-cis-trienoyl-CoA + CoA -> 3(S),10(R)-OH-octadeca-6-trans-4,12-cis-trienoyl-CoA + acetyl-CoA in the mitochondrion. HMR_1276 (EC 2.3.1.16, 1.1.1.211), encoded by HADHA or HADHB or ACAA2.
- 3(S),10(R)-OH-octadeca-6-trans-4,12-cis-trienoyl-CoA + H2O -> 3(S),10(R)-OH-octadeca-6-trans-4,12-cis-trienoate + CoA in the mitochondrion. HMR_1278 (EC 3.1.2.2), encoded by ACOT7 or ACOT2 or BAAT or ACOT4 or ACOT1 or ACOT6 or ENSG00000205794.
- 10,11-dihydro-LTB4-CoA + O2 -> 5(S),12(R)-dihydroxy-eicosa-2,8-trans-6,14-cis-tetraenoyl-CoA + H2O2 in the compartment p. HMR_1271 (EC 1.3.3.6), encoded by ACOX3 or ACOX1.
- 5(S),12(R)-dihydroxy-eicosa-2,8-trans-6,14-cis-tetraenoyl-CoA + H2O -> 3(S),5(S),12(R)-trihydroxy-eicosa-8-trans-6,14-cis-trienoyl-CoA in the compartment p. HMR_1273 (EC 4.2.1.17), encoded by EHHADH.
- 3(S),5(S),12(R)-trihydroxy-eicosa-8-trans-6,14-cis-trienoyl-CoA + NAD+ -> 3-oxo-5(S),12(R)-dihydroxy-eicosa-8-trans-6,14-cis-trienoyl-CoA + H+ + NADH in the compartment p. HMR_1275 (EC 1.1.1.35, 1.1.1.211), encoded by EHHADH or HSD17B4.
- 3-oxo-5(S),12(R)-dihydroxy-eicosa-8-trans-6,14-cis-trienoyl-CoA + CoA -> 3(S),10(R)-OH-octadeca-6-trans-4,12-cis-trienoyl-CoA + acetyl-CoA in the compartment p. HMR_1277 (EC 2.3.1.16), encoded by ACAA1 or MYO5B.
- 3(S),10(R)-OH-octadeca-6-trans-4,12-cis-trienoyl-CoA + H2O -> 3(S),10(R)-OH-octadeca-6-trans-4,12-cis-trienoate + CoA in the compartment p. HMR_1279 (EC 3.1.2.2), encoded by ACOT7 or ACOT2 or BAAT or ACOT4 or ACOT1 or ACOT6 or ENSG00000205794.
- H+ + leukotriene E4 + NADPH + O2 -> 20-hydroxy-LTE4 + H2O + NADP+ in the compartment p. HMR_1287 (EC 1.14.13.34), no gene assigned.
- 20-hydroxy-LTE4 + NAD+ -> 20-oxo-LTE4 + H+ + NADH in the compartment p. HMR_1288 (EC 1.1.1.1), encoded by ADHFE1 or ADH6 or ADH1A or ADH7 or ADH1B or ADH5 or ADH4 or ADH1C.
- 20-oxo-LTE4 + H2O + NAD+ -> 20-COOH-LTE4 + H+ + NADH in the compartment p. HMR_1289 (EC 1.2.1.3), encoded by ALDH3A2 or ALDH2 or ALDH1B1 or ALDH9A1 or ALDH7A1.
- 20-COOH-LTE4-CoA + AMP + PPi <-> 20-COOH-LTE4 + ATP + CoA in the compartment p. HMR_1290 (EC 6.2.1.3), encoded by ACSL4 or ACSBG1 or ACSL3 or ACSBG2 or SLC27A2 or ACSL1 or ACSL6 or ACSL5.
- 20-COOH-LTE4-CoA + O2 -> (18E)-20-oxo-20-CoA-LTE4 + H2O2 in the compartment p. HMR_1291 (EC 1.3.3.6), encoded by ACOX3 or ACOX1.
- (18E)-20-oxo-20-CoA-LTE4 + H2O -> 18(R)-hydroxy-20-oxo-20-CoA-LTE4 in the compartment p. HMR_1292 (EC 4.2.1.17), encoded by EHHADH.
- 18(R)-hydroxy-20-oxo-20-CoA-LTE4 + NAD+ -> 20-COOH-18-oxo-LTE4-CoA + H+ + NADH in the compartment p. HMR_1293 (EC 1.1.1.35, 1.1.1.211), encoded by EHHADH or HSD17B4.
- 20-COOH-18-oxo-LTE4-CoA + CoA -> acetyl-CoA + omega-COOH-dinor-LTE4-CoA in the compartment p. HMR_1294 (EC 2.3.1.16), encoded by ACAA1 or MYO5B.
- 18-COOH-LTE4 + CoA <-> H2O + omega-COOH-dinor-LTE4-CoA in the compartment p. HMR_1295 (EC 3.1.2.2), encoded by ACOT7 or ACOT2 or BAAT or ACOT4 or ACOT1 or ACOT6 or ENSG00000205794.
- O2 + omega-COOH-dinor-LTE4-CoA -> 18-COOH-(16E)-dinor-LTE5-CoA + 7 H+ in the compartment p. HMR_1296 (EC 1.3.3.6), encoded by ACOX3 or ACOX1.
- 18-COOH-(15E)-dinor-LTE4-CoA + NADP+ <-> 18-COOH-(16E)-dinor-LTE5-CoA + 6 H+ + NADPH in the compartment p. HMR_1297 (EC 1.3.1.34), encoded by DECR1 or DECR2.
- 16e-18-oxo-18-CoA-dinor-LTE4 <-> 18-COOH-(15E)-dinor-LTE4-CoA in the compartment p. HMR_1298 (EC 5.3.3.8), encoded by EHHADH or ECI1 or ECI2.
- 16e-18-oxo-18-CoA-dinor-LTE4 + H2O -> 16(S)-hydroxy-18-oxo-18-CoA-LTE4 in the compartment p. HMR_1299 (EC 4.2.1.17), encoded by EHHADH.
- 16(S)-hydroxy-18-oxo-18-CoA-LTE4 + NAD+ -> 16,18-oxo-18-CoA-dinor-LTE4 + H+ + NADH in the compartment p. HMR_1300 (EC 1.1.1.35, 1.1.1.211), encoded by EHHADH or HSD17B4.
- 16e-18-oxo-18-CoA-dinor-LTE4 + CoA -> acetyl-CoA + 5 H+ + omega-COOH-tetranor-LTE3-CoA in the compartment p. HMR_1301 (EC 2.3.1.16), encoded by ACAA1 or MYO5B.
- H2O + omega-COOH-tetranor-LTE3-CoA -> CoA + omega-COOH-tetranor-LTE3 in the compartment p. HMR_1302 (EC 3.1.2.27, 2.3.1.65), encoded by ACOT8 or BAAT. Closed in the default model.
- 5 H+ + O2 + omega-COOH-tetranor-LTE3-CoA -> (13E)-tetranor-16-oxo-16-CoA-LTE4 + H2O2 in the compartment p. HMR_1303 (EC 1.3.3.6), encoded by ACOX3 or ACOX1.
- (13E)-tetranor-16-oxo-16-CoA-LTE4 + H2O -> (13E)-tetranor-16-carboxy-LTE4 + CoA in the compartment p. HMR_1304 (EC 3.1.2.2), encoded by ACOT7 or ACOT2 or BAAT or ACOT4 or ACOT1 or ACOT6 or ENSG00000205794.

Genes: LTA4H, RNPEP, LTC4S, GGT5, GGT1, GGT7, GGT6, GGT3P, DPEP1, DPEP3, DPEP2, ZDHHC6, HHAT, LPCAT2, NAT14, SH3GLB1, ZDHHC8, PNPLA3, NAA10, PORCN, ZDHHC15, PLA2G15, ZDHHC2, YKT6, NAT9, NAA40, LPCAT3, NAA50, NAA60, LPGAT1, MBOAT7, PLAAT2, NAT10, ZDHHC4, ESCO1, MBOAT2, NAT8, LIPT1, LPCAT1, ZDHHC7, ZDHHC5, ZDHHC1, ZDHHC12, ZDHHC3, ZDHHC19, NAT16, ZDHHC16, ESCO2, MBOAT1, LCLAT1, NAA20, ZDHHC24, ZDHHC14, ZDHHC21, LPCAT4, ZDHHC13, ZDHHC22, MBOAT4, ZDHHC20, DGAT2L6, ZDHHC23, SATL1, ZDHHC17, ZDHHC9, ZDHHC11, GLYATL3, ZDHHC18, DGAT2L7P, ZDHHC11B, NAA80, NAT8B, ALOX5, ALOX12, HPGD, HSD17B14, HSD3B7, DHRS2, HTATIP2, ENSG00000112474, RDH10, MDH1B, RDH12, CBR4, CTBP1, RDH13, BDH2, HSD11B1L, SDR9C7, SDR16C5, HSD11B2, SDR42E2, SDR42E1, WWOX, AKR1C1, ENSG00000196326, ADH5, AKR1B10, HSD17B11, AKR1C4, HSD17B8, ENSG00000225312, AKR1B15, ENSG00000228357, ENSG00000228712, ENSG00000232357, RDH14, DHRS4, CBR1, CBR3, CYP4F11, CYP4F22, CYP4F2, CYP4F8, CYP4F3, MGST1, GSTO2, GSTP1, MGST2, GSTT2, GSTZ1, GSTT2B, GSTM1, GSTM5, GSTM3, MGST3, PTGES, GSTO1, HPGDS, GSTM4, GSTA4, GSTA3, GSTA5, ENSG00000184674, GSTK1, GSTM2, GSTA1, GSTA2, ADHFE1, ADH6, ADH1A, ADH7, ADH1B, ADH4, ADH1C, ALDH3A2, ALDH2, ALDH1B1, ALDH9A1, ALDH7A1, CYP3A43, CYP2D6, CYP3A5, CYP2C18, CYP2E1, CYP2J2, CYP19A1, CYP1B1, CYP2C9, CYP2C8, CYP1A1, CYP1A2, CYP4B1, CYP2U1, CYP3A4, CYP3A7, CYP2S1, CYP4Z1, CYP4F12, CYP4X1, CYP2B6, CYP2F1, CYP2A13, CYP2A7, CYP2A6, CYP2C19, ACSL4, ACSBG1, ACSL3, ACSBG2, SLC27A2, ACSL1, ACSL6, ACSL5, ACOX3, ACOX1, HADHA, ECHS1, EHHADH, HSD17B10, HADH, HSD17B4, HADHB, ACAA2, ACAA1, MYO5B, ACOT7, ACOT2, BAAT, ACOT4, ACOT1, ACOT6, ENSG00000205794, PTGR1, HSD17B12, TECRL, DECR1, DECR2, ECI1, ECI2, ACOT8, GGTLC2, ENSG00000133475, ENSG00000183038